Pathway: Metabolic pathways - Chitinophaga caeni (part 3 of 7)
KEGG pathway cbae01100
Organism: Chitinophaga caeni (Prokaryotes > Bacteria > Bacteroidota > Chitinophaga)
The steps and any description are KEGG's general ones. This genome's genes are matched to them by orthology.

## Lipoic acid biosynthesis, plants and bacteria, octanoyl-ACP => dihydrolipoyl-E2/H (module M00881, complete in this genome)
Step 3: From the substrate of step 1: Octanoyl-[acp] <=> [Glycine cleavage system H]-N6-octanoyl-L-lysine. Octanoyl-[acp] + Glycine cleavage system H <=> [Glycine cleavage system H]-N6-octanoyl-L-lysine + Acyl-carrier protein (R12428, EC 2.3.1.181). Catalysed by lipoyl(octanoyl) transferase: COR50_10905.
Step 4: [Glycine cleavage system H]-N6-octanoyl-L-lysine <=> Dihydrolipoylprotein. [Glycine cleavage system H]-N6-octanoyl-L-lysine + [Fe-S] cluster scaffold protein carrying a [4Fe-4S]2+ cluster + 2 S-Adenosyl-L-methionine + 2 Reduced [2Fe-2S] ferredoxin + 8 H+ <=> Dihydrolipoylprotein + [Fe-S] cluster scaffold protein + 2 Hydrogen sulfide + 4 Fe2+ + 2 L-Methionine + 2 5'-Deoxyadenosine + 2 Oxidized [2Fe-2S] ferredoxin (R12424, EC 2.8.1.8). Catalysed by lipoyl synthase: lipA.

## Proline metabolism (module M00972, complete in this genome)
Step 1: L-Ornithine <=> L-Glutamate 5-semialdehyde. L-Ornithine + 2-Oxoglutarate <=> L-Glutamate 5-semialdehyde + L-Glutamate (R00667, EC 2.6.1.13). Catalysed by ornithine--oxo-acid transaminase: rocD (COR50_16525).
Step 2: L-Glutamate 5-semialdehyde <=> (S)-1-Pyrroline-5-carboxylate. L-Glutamate 5-semialdehyde <=> (S)-1-Pyrroline-5-carboxylate + H2O (R03314). Non-enzymatic.
Step 3: (S)-1-Pyrroline-5-carboxylate <=> L-Proline. L-Proline + NAD+ <=> (S)-1-Pyrroline-5-carboxylate + NADH + H+ (R01248, EC 1.5.1.2). Catalysed by pyrroline-5-carboxylate reductase: proC (COR50_04570). Alternatively: L-Proline + NADP+ <=> (S)-1-Pyrroline-5-carboxylate + NADPH + H+ (R01251, EC 1.5.1.2). Catalysed by pyrroline-5-carboxylate reductase: proC.
Step 4: L-Proline <=> (S)-1-Pyrroline-5-carboxylate. L-Proline + Quinone <=> (S)-1-Pyrroline-5-carboxylate + Hydroquinone (R01253, EC 1.5.5.2). Catalysed by proline dehydrogenase: COR50_12655, COR50_13760.

## Zeaxanthin biosynthesis, lycopene => beta-carotene => zeaxanthin (module M01045, complete in this genome)
Step 1: Lycopene <=> gamma-Carotene (R05341, EC 5.5.1.19). Catalysed by lycopene beta-cyclase: COR50_11730.
Step 2: gamma-Carotene <=> beta-Carotene (R03824, EC 5.5.1.19). Catalysed by lycopene beta-cyclase: COR50_11730.
Step 3: beta-Carotene => beta-Cryptoxanthin. beta-Carotene + 2 Reduced ferredoxin + H+ + Oxygen <=> beta-Cryptoxanthin + 2 Oxidized ferredoxin + H2O (R07558, EC 1.14.15.24). Catalysed by beta-carotene 3-hydroxylase: COR50_11725.
Step 4: beta-Cryptoxanthin => Zeaxanthin. beta-Cryptoxanthin + 2 Reduced ferredoxin + H+ + Oxygen <=> Zeaxanthin + 2 Oxidized ferredoxin + H2O (R07559, EC 1.14.15.24). Catalysed by beta-carotene 3-hydroxylase: COR50_11725.

## C10-C20 isoprenoid biosynthesis, bacteria (module M00364, complete in this genome)
Step 1: Dimethylallyl diphosphate + Isopentenyl diphosphate <=> Geranyl diphosphate. Dimethylallyl diphosphate + Isopentenyl diphosphate <=> Diphosphate + Geranyl diphosphate (R01658, EC 2.5.1.1). Catalysed by geranylgeranyl diphosphate synthase, type II: COR50_02865, COR50_15930.
Step 2: Geranyl diphosphate + Isopentenyl diphosphate <=> trans,trans-Farnesyl diphosphate. Geranyl diphosphate + Isopentenyl diphosphate <=> Diphosphate + trans,trans-Farnesyl diphosphate (R02003, EC 2.5.1.10). Catalysed by geranylgeranyl diphosphate synthase, type II: COR50_02865, COR50_15930.
Step 3: trans,trans-Farnesyl diphosphate + Isopentenyl diphosphate <=> Geranylgeranyl diphosphate. trans,trans-Farnesyl diphosphate + Isopentenyl diphosphate <=> Diphosphate + Geranylgeranyl diphosphate (R02061, EC 2.5.1.29). Catalysed by geranylgeranyl diphosphate synthase, type II: COR50_02865, COR50_15930.

## Pyruvate oxidation, pyruvate => acetyl-CoA (module M00307, complete in this genome)
Step 1: Pyruvate + Thiamin diphosphate => 2-(alpha-Hydroxyethyl)thiamine diphosphate. Pyruvate + Thiamin diphosphate <=> 2-(alpha-Hydroxyethyl)thiamine diphosphate + CO2 (R00014, EC 1.2.4.1, 2.2.1.6). Catalysed by pyruvate dehydrogenase E1 component subunit alpha: pdhA (COR50_16120); pyruvate dehydrogenase E1 component subunit beta: COR50_12680; acetolactate synthase I/II/III large subunit: ilvB; acetolactate synthase I/III small subunit: ilvN.
Step 2: 2-(alpha-Hydroxyethyl)thiamine diphosphate + Enzyme N6-(lipoyl)lysine <=> [Dihydrolipoyllysine-residue acetyltransferase] S-acetyldihydrolipoyllysine + Thiamin diphosphate (R03270, EC 1.2.4.1). Catalysed by pyruvate dehydrogenase E1 component subunit alpha: pdhA; pyruvate dehydrogenase E1 component subunit beta: COR50_12680.
Step 3: [Dihydrolipoyllysine-residue acetyltransferase] S-acetyldihydrolipoyllysine => Acetyl-CoA + Enzyme N6-(dihydrolipoyl)lysine. Acetyl-CoA + Enzyme N6-(dihydrolipoyl)lysine <=> CoA + [Dihydrolipoyllysine-residue acetyltransferase] S-acetyldihydrolipoyllysine (R02569, EC 2.3.1.12). Catalysed by pyruvate dehydrogenase E2 component (dihydrolipoyllysine-residue acetyltransferase): COR50_01530.
* Alternative to steps 1-3: Pyruvate <=> Acetyl-CoA. Pyruvate + CoA + NAD+ <=> Acetyl-CoA + CO2 + NADH + H+ (R00209, EC 1.2.1.104). Catalysed by pyruvate dehydrogenase E1 component subunit alpha: pdhA; pyruvate dehydrogenase E1 component subunit beta: COR50_12680; dihydrolipoyl dehydrogenase: lpdA; pyruvate dehydrogenase E2 component (dihydrolipoyllysine-residue acetyltransferase): COR50_01530. Alternatively: 2 Reduced ferredoxin + Acetyl-CoA + CO2 + 2 H+ <=> 2 Oxidized ferredoxin + Pyruvate + CoA (R01196, EC 1.2.7.11). Catalysed by 2-oxoglutarate/2-oxoacid ferredoxin oxidoreductase subunit alpha: COR50_02595; 2-oxoglutarate/2-oxoacid ferredoxin oxidoreductase subunit beta: COR50_03445.
Step 4: Enzyme N6-(dihydrolipoyl)lysine <=> Enzyme N6-(lipoyl)lysine. Reaction R07618 (lpdA), as in step 6 of module M00009.

## Phosphatidylethanolamine (PE) biosynthesis, PA => PS => PE (module M00093, complete in this genome)
Step 1: Phosphatidate <=> CDP-diacylglycerol. CTP + Phosphatidate <=> Diphosphate + CDP-diacylglycerol (R01799, EC 2.7.7.41). Catalysed by phosphatidate cytidylyltransferase: COR50_04595.
Step 2: CDP-diacylglycerol <=> Phosphatidylserine. CDP-diacylglycerol + L-Serine <=> CMP + Phosphatidylserine (R01800, EC 2.7.8.8). Catalysed by CDP-diacylglycerol---serine O-phosphatidyltransferase: COR50_09120.
Step 3: Phosphatidylserine <=> Phosphatidylethanolamine. Phosphatidylserine <=> Phosphatidylethanolamine + CO2 (R02055, EC 4.1.1.65). Catalysed by phosphatidylserine decarboxylase: COR50_04600.

## Glycogen biosynthesis, glucose-1P => glycogen/starch (module M00854, complete in this genome)
Step 1: D-Glucose 1-phosphate <=> UDP-glucose. Reaction R00289. No gene is listed for this step.
Step 2: UDP-glucose <=> Amylose. Reaction R00292. No gene is listed for this step.
Step 3: From the substrate of step 1: D-Glucose 1-phosphate <=> ADP-glucose. ATP + D-Glucose 1-phosphate <=> Diphosphate + ADP-glucose (R00948, EC 2.7.7.27). Catalysed by glucose-1-phosphate adenylyltransferase: COR50_18675.
Step 4: ADP-glucose <=> Amylose. ADP-glucose + Amylose <=> ADP + Amylose (R02421, EC 2.4.1.21). Catalysed by starch synthase: COR50_15535, COR50_18680.
Step 5: Amylose <=> Starch (R02110, EC 2.4.1.18). Catalysed by 1,4-alpha-glucan branching enzyme: COR50_13855.

## GDP-Man biosynthesis, Fru-6P => GDP-Man (module M01000, complete in this genome)
Step 1: D-Fructose 6-phosphate <=> D-Mannose 6-phosphate. D-Mannose 6-phosphate <=> D-Fructose 6-phosphate (R00772, EC 5.3.1.8). Catalysed by mannose-6-phosphate isomerase: manA (COR50_16545).
Step 2: D-Mannose 6-phosphate <=> D-Mannose 1-phosphate (R01818, EC 5.4.2.8). Catalysed by phosphomannomutase: glmM (COR50_10605).
Step 3: D-Mannose 1-phosphate <=> GDP-mannose. GTP + D-Mannose 1-phosphate <=> Diphosphate + GDP-mannose (R00885, EC 2.7.7.13). Catalysed by mannose-1-phosphate guanylyltransferase: COR50_05155.

## beta-Oxidation (module M00087, partly present)
Step 1: Palmitoyl-CoA <=> trans-Hexadec-2-enoyl-CoA. Reaction R01279. No gene is listed for this step.
Step 2: trans-Hexadec-2-enoyl-CoA <=> (S)-3-Hydroxyhexadecanoyl-CoA. (S)-3-Hydroxyhexadecanoyl-CoA <=> trans-Hexadec-2-enoyl-CoA + H2O (R04738, EC 4.2.1.17). Catalysed by enoyl-CoA hydratase: COR50_11920.
Step 3: (S)-3-Hydroxyhexadecanoyl-CoA <=> 3-Oxopalmitoyl-CoA. (S)-3-Hydroxyhexadecanoyl-CoA + NAD+ <=> 3-Oxopalmitoyl-CoA + NADH + H+ (R04737, EC 1.1.1.35). Catalysed by 3-hydroxyacyl-CoA dehydrogenase: COR50_01450.
Step 4: 3-Oxopalmitoyl-CoA <=> Tetradecanoyl-CoA + Acetyl-CoA. Tetradecanoyl-CoA + Acetyl-CoA <=> CoA + 3-Oxopalmitoyl-CoA (R03991, EC 2.3.1.16). Catalysed by acetyl-CoA acyltransferase: COR50_01650.
Step 5: Tetradecanoyl-CoA <=> trans-Tetradec-2-enoyl-CoA. Reaction R03990. No gene is listed for this step.
Step 6: trans-Tetradec-2-enoyl-CoA <=> (S)-3-Hydroxytetradecanoyl-CoA. (S)-3-Hydroxytetradecanoyl-CoA <=> trans-Tetradec-2-enoyl-CoA + H2O (R04740, EC 4.2.1.17). Catalysed by enoyl-CoA hydratase: COR50_11920.
Step 7: (S)-3-Hydroxytetradecanoyl-CoA <=> 3-Oxotetradecanoyl-CoA. (S)-3-Hydroxytetradecanoyl-CoA + NAD+ <=> 3-Oxotetradecanoyl-CoA + NADH (R04739, EC 1.1.1.35). Catalysed by 3-hydroxyacyl-CoA dehydrogenase: COR50_01450.
Step 8: 3-Oxotetradecanoyl-CoA <=> Lauroyl-CoA + Acetyl-CoA. Lauroyl-CoA + Acetyl-CoA <=> CoA + 3-Oxotetradecanoyl-CoA (R03858, EC 2.3.1.16). Catalysed by acetyl-CoA acyltransferase: COR50_01650.
Step 9: Lauroyl-CoA <=> 2-trans-Dodecenoyl-CoA. Reaction R03857. No gene is listed for this step.
Step 10: 2-trans-Dodecenoyl-CoA <=> (S)-3-Hydroxydodecanoyl-CoA. (S)-3-Hydroxydodecanoyl-CoA <=> 2-trans-Dodecenoyl-CoA + H2O (R04170, EC 4.2.1.17). Catalysed by enoyl-CoA hydratase: COR50_11920.
Step 11: (S)-3-Hydroxydodecanoyl-CoA <=> 3-Oxododecanoyl-CoA. (S)-3-Hydroxydodecanoyl-CoA + NAD+ <=> 3-Oxododecanoyl-CoA + NADH + H+ (R04741, EC 1.1.1.35). Catalysed by 3-hydroxyacyl-CoA dehydrogenase: COR50_01450.
Step 12: 3-Oxododecanoyl-CoA <=> Decanoyl-CoA + Acetyl-CoA. Decanoyl-CoA + Acetyl-CoA <=> CoA + 3-Oxododecanoyl-CoA (R04742, EC 2.3.1.16). Catalysed by acetyl-CoA acyltransferase: COR50_01650.
Step 13: Decanoyl-CoA <=> trans-Dec-2-enoyl-CoA. Reaction R04754. No gene is listed for this step.
Step 14: trans-Dec-2-enoyl-CoA <=> (S)-Hydroxydecanoyl-CoA. (S)-Hydroxydecanoyl-CoA <=> trans-Dec-2-enoyl-CoA + H2O (R04744, EC 4.2.1.17). Catalysed by enoyl-CoA hydratase: COR50_11920.
Step 15: (S)-Hydroxydecanoyl-CoA <=> 3-Oxodecanoyl-CoA. (S)-Hydroxydecanoyl-CoA + NAD+ <=> 3-Oxodecanoyl-CoA + NADH + H+ (R04743, EC 1.1.1.35). Catalysed by 3-hydroxyacyl-CoA dehydrogenase: COR50_01450.
Step 16: 3-Oxodecanoyl-CoA <=> Octanoyl-CoA + Acetyl-CoA. Octanoyl-CoA + Acetyl-CoA <=> CoA + 3-Oxodecanoyl-CoA (R03778, EC 2.3.1.16). Catalysed by acetyl-CoA acyltransferase: COR50_01650.
Step 17: Octanoyl-CoA <=> trans-Oct-2-enoyl-CoA. Reaction R03777. No gene is listed for this step.
Step 18: trans-Oct-2-enoyl-CoA <=> (S)-3-Hydroxyoctanoyl-CoA. (S)-3-Hydroxyoctanoyl-CoA <=> trans-Oct-2-enoyl-CoA + H2O (R04746, EC 4.2.1.17). Catalysed by enoyl-CoA hydratase: COR50_11920.
Step 19: (S)-3-Hydroxyoctanoyl-CoA <=> 3-Oxooctanoyl-CoA. (S)-3-Hydroxyoctanoyl-CoA + NAD+ <=> 3-Oxooctanoyl-CoA + NADH + H+ (R04745, EC 1.1.1.35). Catalysed by 3-hydroxyacyl-CoA dehydrogenase: COR50_01450.
Step 20: 3-Oxooctanoyl-CoA <=> Hexanoyl-CoA + Acetyl-CoA. Hexanoyl-CoA + Acetyl-CoA <=> CoA + 3-Oxooctanoyl-CoA (R04747, EC 2.3.1.16). Catalysed by acetyl-CoA acyltransferase: COR50_01650.
Step 21: Hexanoyl-CoA <=> trans-Hex-2-enoyl-CoA. Reaction R04751. No gene is listed for this step.
Step 22: trans-Hex-2-enoyl-CoA <=> (S)-Hydroxyhexanoyl-CoA. (S)-Hydroxyhexanoyl-CoA <=> trans-Hex-2-enoyl-CoA + H2O (R04749, EC 4.2.1.17). Catalysed by enoyl-CoA hydratase: COR50_11920.
Step 23: (S)-Hydroxyhexanoyl-CoA <=> 3-Oxohexanoyl-CoA. (S)-Hydroxyhexanoyl-CoA + NAD+ <=> 3-Oxohexanoyl-CoA + NADH + H+ (R04748, EC 1.1.1.35). Catalysed by 3-hydroxyacyl-CoA dehydrogenase: COR50_01450.
Step 24: 3-Oxohexanoyl-CoA <=> Butanoyl-CoA + Acetyl-CoA. Acetyl-CoA + Butanoyl-CoA <=> CoA + 3-Oxohexanoyl-CoA (R01177, EC 2.3.1.16, 2.3.1.9). Catalysed by acetyl-CoA C-acetyltransferase: COR50_12675, COR50_19490; acetyl-CoA acyltransferase: COR50_01650.
Step 25: Butanoyl-CoA <=> Crotonoyl-CoA. Reaction R01175. No gene is listed for this step.
Step 26: Crotonoyl-CoA <=> (S)-3-Hydroxybutanoyl-CoA. (S)-3-Hydroxybutanoyl-CoA <=> Crotonoyl-CoA + H2O (R03026, EC 4.2.1.150, 4.2.1.17). Catalysed by enoyl-CoA hydratase: COR50_11920; short-chain-enoyl-CoA hydratase: COR50_07450.
Step 27: (S)-3-Hydroxybutanoyl-CoA <=> Acetoacetyl-CoA. (S)-3-Hydroxybutanoyl-CoA + NAD+ <=> Acetoacetyl-CoA + NADH + H+ (R01975, EC 1.1.1.35). Catalysed by 3-hydroxyacyl-CoA dehydrogenase: COR50_01450.
Step 28: Acetoacetyl-CoA <=> Acetyl-CoA. 2 Acetyl-CoA <=> CoA + Acetoacetyl-CoA (R00238, EC 2.3.1.16, 2.3.1.9). Catalysed by acetyl-CoA C-acetyltransferase: COR50_12675, COR50_19490; acetyl-CoA acyltransferase: COR50_01650.

## De novo purine biosynthesis, PRPP + glutamine => IMP (module M00048, partly present)
Step 1: 5-Phospho-alpha-D-ribose 1-diphosphate + L-Glutamine <=> 5-Phosphoribosylamine. 5-Phosphoribosylamine + Diphosphate + L-Glutamate <=> L-Glutamine + 5-Phospho-alpha-D-ribose 1-diphosphate + H2O (R01072, EC 2.4.2.14). Catalysed by amidophosphoribosyltransferase: COR50_04440.
Step 2: 5-Phosphoribosylamine <=> 5'-Phosphoribosylglycinamide. ATP + 5-Phosphoribosylamine + Glycine <=> ADP + Orthophosphate + 5'-Phosphoribosylglycinamide (R04144, EC 6.3.4.13). Catalysed by phosphoribosylamine---glycine ligase: COR50_07575.
Step 3: 5'-Phosphoribosylglycinamide <=> 5'-Phosphoribosyl-N-formylglycinamide. 10-Formyltetrahydrofolate + 5'-Phosphoribosylglycinamide <=> Tetrahydrofolate + 5'-Phosphoribosyl-N-formylglycinamide (R04325, EC 2.1.2.2). Catalysed by phosphoribosylglycinamide formyltransferase 1: COR50_03880.
Step 4: 5'-Phosphoribosyl-N-formylglycinamide <=> 2-(Formamido)-N1-(5'-phosphoribosyl)acetamidine. ATP + 5'-Phosphoribosyl-N-formylglycinamide + L-Glutamine + H2O <=> ADP + Orthophosphate + 2-(Formamido)-N1-(5'-phosphoribosyl)acetamidine + L-Glutamate (R04463, EC 6.3.5.3). Catalysed by phosphoribosylformylglycinamidine synthase subunit PurS: COR50_09125; phosphoribosylformylglycinamidine synthase subunit PurQ / glutaminase: COR50_08070; phosphoribosylformylglycinamidine synthase subunit PurL: COR50_09990.
Step 5: 2-(Formamido)-N1-(5'-phosphoribosyl)acetamidine <=> Aminoimidazole ribotide. ATP + 2-(Formamido)-N1-(5'-phosphoribosyl)acetamidine <=> ADP + Orthophosphate + Aminoimidazole ribotide (R04208, EC 6.3.3.1). Catalysed by phosphoribosylformylglycinamidine cyclo-ligase: COR50_21330.
Step 6: Aminoimidazole ribotide <=> 5-Carboxyamino-1-(5-phospho-D-ribosyl)imidazole. Reaction R07404. No gene is listed for this step.
Step 7: 5-Carboxyamino-1-(5-phospho-D-ribosyl)imidazole <=> 1-(5-Phospho-D-ribosyl)-5-amino-4-imidazolecarboxylate (R07405, EC 5.4.99.18). Catalysed by 5-(carboxyamino)imidazole ribonucleotide mutase: purE (COR50_15845).
Step 8: 1-(5-Phospho-D-ribosyl)-5-amino-4-imidazolecarboxylate <=> 1-(5'-Phosphoribosyl)-5-amino-4-(N-succinocarboxamide)-imidazole. ATP + 1-(5-Phospho-D-ribosyl)-5-amino-4-imidazolecarboxylate + L-Aspartate <=> ADP + Orthophosphate + 1-(5'-Phosphoribosyl)-5-amino-4-(N-succinocarboxamide)-imidazole (R04591, EC 6.3.2.6). Catalysed by phosphoribosylaminoimidazole-succinocarboxamide synthase: COR50_16325.
Step 9: 1-(5'-Phosphoribosyl)-5-amino-4-(N-succinocarboxamide)-imidazole <=> 1-(5'-Phosphoribosyl)-5-amino-4-imidazolecarboxamide. 1-(5'-Phosphoribosyl)-5-amino-4-(N-succinocarboxamide)-imidazole <=> Fumarate + 1-(5'-Phosphoribosyl)-5-amino-4-imidazolecarboxamide (R04559, EC 4.3.2.2). Catalysed by adenylosuccinate lyase: COR50_14555.
Step 10: 1-(5'-Phosphoribosyl)-5-amino-4-imidazolecarboxamide <=> 1-(5'-Phosphoribosyl)-5-formamido-4-imidazolecarboxamide. 10-Formyltetrahydrofolate + 1-(5'-Phosphoribosyl)-5-amino-4-imidazolecarboxamide <=> Tetrahydrofolate + 1-(5'-Phosphoribosyl)-5-formamido-4-imidazolecarboxamide (R04560, EC 2.1.2.3). Catalysed by phosphoribosylaminoimidazolecarboxamide formyltransferase / IMP cyclohydrolase: COR50_06185.
Step 11: 1-(5'-Phosphoribosyl)-5-formamido-4-imidazolecarboxamide <=> IMP. IMP + H2O <=> 1-(5'-Phosphoribosyl)-5-formamido-4-imidazolecarboxamide (R01127, EC 3.5.4.10). Catalysed by phosphoribosylaminoimidazolecarboxamide formyltransferase / IMP cyclohydrolase: COR50_06185.

## KDO2-lipid A biosynthesis, Raetz pathway, LpxL-LpxM type (module M00060, partly present)
Step 1: UDP-N-acetyl-alpha-D-glucosamine <=> UDP-3-O-(3-hydroxytetradecanoyl)-N-acetylglucosamine. (3R)-3-Hydroxytetradecanoyl-[acyl-carrier protein] + UDP-N-acetyl-alpha-D-glucosamine <=> Acyl-carrier protein + UDP-3-O-(3-hydroxytetradecanoyl)-N-acetylglucosamine (R04567, EC 2.3.1.129). Catalysed by UDP-N-acetylglucosamine acyltransferase: COR50_07920.
Step 2: UDP-3-O-(3-hydroxytetradecanoyl)-N-acetylglucosamine <=> UDP-3-O-(3-hydroxytetradecanoyl)-D-glucosamine. UDP-3-O-(3-hydroxytetradecanoyl)-N-acetylglucosamine + H2O <=> UDP-3-O-(3-hydroxytetradecanoyl)-D-glucosamine + Acetate (R04587, EC 3.5.1.108). Catalysed by UDP-3-O-[3-hydroxymyristoyl] N-acetylglucosamine deacetylase / 3-hydroxyacyl-[acyl-carrier-protein] dehydratase: COR50_07925.
Step 3: UDP-3-O-(3-hydroxytetradecanoyl)-D-glucosamine <=> UDP-2,3-bis(3-hydroxytetradecanoyl)glucosamine. UDP-3-O-(3-hydroxytetradecanoyl)-D-glucosamine + (3R)-3-Hydroxytetradecanoyl-[acyl-carrier protein] <=> UDP-2,3-bis(3-hydroxytetradecanoyl)glucosamine + Acyl-carrier protein (R04550, EC 2.3.1.191). Catalysed by UDP-3-O-[3-hydroxymyristoyl] glucosamine N-acyltransferase: COR50_04670, lpxD (COR50_07930).
Step 4: UDP-2,3-bis(3-hydroxytetradecanoyl)glucosamine <=> Lipid X. UDP-2,3-bis(3-hydroxytetradecanoyl)glucosamine + H2O <=> UMP + Lipid X (R04549, EC 3.6.1.54). Catalysed by UDP-2,3-diacylglucosamine hydrolase: COR50_06495.
Step 5: UDP-2,3-bis(3-hydroxytetradecanoyl)glucosamine + Lipid X <=> Lipid A disaccharide. UDP-2,3-bis(3-hydroxytetradecanoyl)glucosamine + Lipid X <=> UDP + Lipid A disaccharide (R04606, EC 2.4.1.182). Catalysed by lipid-A-disaccharide synthase: COR50_01425.
Step 6: Lipid A disaccharide <=> 2,3,2'3'-Tetrakis(3-hydroxytetradecanoyl)-D-glucosaminyl-1,6-beta-D-glucosamine 1,4'-bisphosphate. ATP + Lipid A disaccharide <=> ADP + 2,3,2'3'-Tetrakis(3-hydroxytetradecanoyl)-D-glucosaminyl-1,6-beta-D-glucosamine 1,4'-bisphosphate (R04657, EC 2.7.1.130). Catalysed by tetraacyldisaccharide 4'-kinase: lpxK (COR50_15940).
Step 7: 2,3,2'3'-Tetrakis(3-hydroxytetradecanoyl)-D-glucosaminyl-1,6-beta-D-glucosamine 1,4'-bisphosphate <=> 3-Deoxy-D-manno-octulosonyl-lipid IV(A). 2,3,2'3'-Tetrakis(3-hydroxytetradecanoyl)-D-glucosaminyl-1,6-beta-D-glucosamine 1,4'-bisphosphate + CMP-3-deoxy-D-manno-octulosonate <=> 3-Deoxy-D-manno-octulosonyl-lipid IV(A) + CMP (R04658, EC 2.4.99.12). Catalysed by 3-deoxy-D-manno-octulosonic-acid transferase: COR50_09390.
Step 8: 3-Deoxy-D-manno-octulosonyl-lipid IV(A) <=> KDO2-lipid IVA. 3-Deoxy-D-manno-octulosonyl-lipid IV(A) + CMP-3-deoxy-D-manno-octulosonate <=> KDO2-lipid IVA + CMP (R05074, EC 2.4.99.13). Catalysed by 3-deoxy-D-manno-octulosonic-acid transferase: COR50_09390.
Step 9: KDO2-lipid IVA <=> Lauroyl-KDO2-lipid IV(A). Dodecanoyl-[acyl-carrier protein] + KDO2-lipid IVA <=> Lauroyl-KDO2-lipid IV(A) + Acyl-carrier protein (R05146, EC 2.3.1.241). Catalysed by Kdo2-lipid IVA lauroyltransferase/acyltransferase: COR50_06305.
Step 10: Lauroyl-KDO2-lipid IV(A) <=> KDO2-lipid A. Reaction R05075. No gene is listed for this step.

## Lysine biosynthesis, succinyl-DAP pathway, aspartate => lysine (module M00016, partly present)
Step 1: L-Aspartate <=> 4-Phospho-L-aspartate. Reaction R00480 (COR50_00705, COR50_15730, COR50_15810), as in step 1 of module M00527.
Step 2: 4-Phospho-L-aspartate <=> L-Aspartate 4-semialdehyde. Reaction R02291 (COR50_03925), as in step 2 of module M00527.
Step 3: L-Aspartate 4-semialdehyde <=> (2S,4S)-4-Hydroxy-2,3,4,5-tetrahydrodipicolinate. Reaction R10147 (COR50_00395, COR50_17215), as in step 3 of module M00527.
Step 4: (2S,4S)-4-Hydroxy-2,3,4,5-tetrahydrodipicolinate <=> 2,3,4,5-Tetrahydrodipicolinate. Reaction R04198 (dapB), as in step 4 of module M00527. Alternatively: Reaction R04199 (dapB), as in step 4 of module M00527.
Step 5: 2,3,4,5-Tetrahydrodipicolinate <=> N-Succinyl-2-L-amino-6-oxoheptanedioate. Succinyl-CoA + 2,3,4,5-Tetrahydrodipicolinate + H2O <=> CoA + N-Succinyl-2-L-amino-6-oxoheptanedioate (R04365, EC 2.3.1.117). Catalysed by 2,3,4,5-tetrahydropyridine-2,6-dicarboxylate N-succinyltransferase: COR50_13230.
Step 6: N-Succinyl-2-L-amino-6-oxoheptanedioate <=> N-Succinyl-LL-2,6-diaminoheptanedioate. N-Succinyl-LL-2,6-diaminoheptanedioate + 2-Oxoglutarate <=> N-Succinyl-2-L-amino-6-oxoheptanedioate + L-Glutamate (R04475, EC 2.6.1.17). Catalysed by acetylornithine/N-succinyldiaminopimelate aminotransferase: COR50_21490.
Step 7: N-Succinyl-LL-2,6-diaminoheptanedioate <=> LL-2,6-Diaminoheptanedioate. Reaction R02734. No gene is listed for this step.
Step 8: LL-2,6-Diaminoheptanedioate <=> meso-2,6-Diaminoheptanedioate. Reaction R02735 (COR50_18550), as in step 6 of module M00527.
Step 9: meso-2,6-Diaminoheptanedioate <=> L-Lysine. Reaction R00451 (lysA), as in step 7 of module M00527.

## Riboflavin biosynthesis, plants and bacteria, GTP => riboflavin/FMN/FAD (module M00125, partly present)
Step 1: GTP <=> 2,5-Diamino-6-(5-phospho-D-ribosylamino)pyrimidin-4(3H)-one. GTP + 4 H2O <=> Formate + 2,5-Diamino-6-(5-phospho-D-ribosylamino)pyrimidin-4(3H)-one + 2 Orthophosphate (R00425, EC 3.5.4.25). Catalysed by 3,4-dihydroxy 2-butanone 4-phosphate synthase / GTP cyclohydrolase II: COR50_13485.
Step 2: 2,5-Diamino-6-(5-phospho-D-ribosylamino)pyrimidin-4(3H)-one <=> 5-Amino-6-(5'-phosphoribosylamino)uracil. 2,5-Diamino-6-(5-phospho-D-ribosylamino)pyrimidin-4(3H)-one + H2O <=> 5-Amino-6-(5'-phosphoribosylamino)uracil + Ammonia (R03459, EC 3.5.4.26). Catalysed by diaminohydroxyphosphoribosylaminopyrimidine deaminase / 5-amino-6-(5-phosphoribosylamino)uracil reductase: ribD (COR50_11295).
Step 3: 5-Amino-6-(5'-phosphoribosylamino)uracil <=> 5-Amino-6-(5'-phospho-D-ribitylamino)uracil. 5-Amino-6-(5'-phospho-D-ribitylamino)uracil + NADP+ <=> 5-Amino-6-(5'-phosphoribosylamino)uracil + NADPH + H+ (R03458, EC 1.1.1.193). Catalysed by diaminohydroxyphosphoribosylaminopyrimidine deaminase / 5-amino-6-(5-phosphoribosylamino)uracil reductase: ribD.
Step 4: 5-Amino-6-(5'-phospho-D-ribitylamino)uracil <=> 5-Amino-6-(1-D-ribitylamino)uracil. Reaction R07280. No gene is listed for this step.
Step 5: New starting compound: D-Ribulose 5-phosphate <=> L-3,4-Dihydroxybutan-2-one 4-phosphate. D-Ribulose 5-phosphate <=> L-3,4-Dihydroxybutan-2-one 4-phosphate + Formate (R07281, EC 4.1.99.12). Catalysed by 3,4-dihydroxy 2-butanone 4-phosphate synthase / GTP cyclohydrolase II: COR50_13485.
Step 6: 5-Amino-6-(1-D-ribitylamino)uracil + L-3,4-Dihydroxybutan-2-one 4-phosphate <=> 6,7-Dimethyl-8-(D-ribityl)lumazine. 5-Amino-6-(1-D-ribitylamino)uracil + L-3,4-Dihydroxybutan-2-one 4-phosphate <=> 6,7-Dimethyl-8-(D-ribityl)lumazine + 2 H2O + Orthophosphate (R04457, EC 2.5.1.78). Catalysed by 6,7-dimethyl-8-ribityllumazine synthase: COR50_16110.
Step 7: 6,7-Dimethyl-8-(D-ribityl)lumazine <=> Riboflavin. 2 6,7-Dimethyl-8-(D-ribityl)lumazine <=> Riboflavin + 5-Amino-6-(1-D-ribitylamino)uracil (R00066, EC 2.5.1.9). Catalysed by riboflavin synthase: COR50_10115.
Step 8: Riboflavin <=> FMN. ATP + Riboflavin <=> ADP + FMN (R00549, EC 2.7.1.26). Catalysed by riboflavin kinase / FMN adenylyltransferase: COR50_21335.
Step 9: FMN <=> FAD. ATP + FMN <=> Diphosphate + FAD (R00161, EC 2.7.7.2). Catalysed by riboflavin kinase / FMN adenylyltransferase: COR50_21335.

## Pimeloyl-ACP biosynthesis, BioC-BioH pathway, malonyl-ACP => pimeloyl-ACP (module M00572, partly present)
Step 1: Malonyl-[acyl-carrier protein] <=> Malonyl-[acp] methyl ester. Reaction R09543. No gene is listed for this step.
Step 2: Malonyl-[acp] methyl ester <=> 3-Ketoglutaryl-[acp] methyl ester. Malonyl-[acp] methyl ester + Malonyl-[acyl-carrier protein] <=> 3-Ketoglutaryl-[acp] methyl ester + CO2 + Acyl-carrier protein (R10115, EC 2.3.1.179, 2.3.1.41). Catalysed by 3-oxoacyl-[acyl-carrier-protein] synthase I: COR50_10645, COR50_10675, COR50_10700; 3-oxoacyl-[acyl-carrier-protein] synthase II: fabF, COR50_10705.
Step 3: 3-Ketoglutaryl-[acp] methyl ester <=> 3-Hydroxyglutaryl-[acp] methyl ester. 3-Ketoglutaryl-[acp] methyl ester + NADPH + H+ <=> 3-Hydroxyglutaryl-[acp] methyl ester + NADP+ (R10116, EC 1.1.1.100). Catalysed by 3-oxoacyl-[acyl-carrier protein] reductase: COR50_03555, fabG, COR50_10640.
Step 4: 3-Hydroxyglutaryl-[acp] methyl ester <=> Enoylglutaryl-[acp] methyl ester. 3-Hydroxyglutaryl-[acp] methyl ester <=> Enoylglutaryl-[acp] methyl ester + H2O (R10117, EC 4.2.1.59). Catalysed by 3-hydroxyacyl-[acyl-carrier-protein] dehydratase: COR50_10725.
Step 5: Enoylglutaryl-[acp] methyl ester <=> Glutaryl-[acp] methyl ester. Enoylglutaryl-[acp] methyl ester + NADPH + H+ <=> Glutaryl-[acp] methyl ester + NADP+ (R10118, EC 1.3.1.10). Catalysed by enoyl-[acyl-carrier protein] reductase I: COR50_09345.
Step 6: Glutaryl-[acp] methyl ester <=> 3-Ketopimeloyl-[acp] methyl ester. Glutaryl-[acp] methyl ester + Malonyl-[acyl-carrier protein] <=> 3-Ketopimeloyl-[acp] methyl ester + CO2 + Acyl-carrier protein (R10119, EC 2.3.1.179, 2.3.1.41). Catalysed by 3-oxoacyl-[acyl-carrier-protein] synthase I: COR50_10645, COR50_10675, COR50_10700; 3-oxoacyl-[acyl-carrier-protein] synthase II: fabF, COR50_10705.
Step 7: 3-Ketopimeloyl-[acp] methyl ester <=> 3-Hydroxypimeloyl-[acp] methyl ester. 3-Ketopimeloyl-[acp] methyl ester + NADPH + H+ <=> 3-Hydroxypimeloyl-[acp] methyl ester + NADP+ (R10120, EC 1.1.1.100). Catalysed by 3-oxoacyl-[acyl-carrier protein] reductase: COR50_03555, fabG, COR50_10640.
Step 8: 3-Hydroxypimeloyl-[acp] methyl ester <=> Enoylpimeloyl-[acp] methyl ester. 3-Hydroxypimeloyl-[acp] methyl ester <=> Enoylpimeloyl-[acp] methyl ester + H2O (R10121, EC 4.2.1.59). Catalysed by 3-hydroxyacyl-[acyl-carrier-protein] dehydratase: COR50_10725.
Step 9: Enoylpimeloyl-[acp] methyl ester <=> Pimeloyl-[acyl-carrier protein] methyl ester. Enoylpimeloyl-[acp] methyl ester + NADPH + H+ <=> Pimeloyl-[acyl-carrier protein] methyl ester + NADP+ (R10122, EC 1.3.1.10). Catalysed by enoyl-[acyl-carrier protein] reductase I: COR50_09345.
Step 10: Pimeloyl-[acyl-carrier protein] methyl ester <=> Pimeloyl-[acyl-carrier protein]. Reaction R09725. No gene is listed for this step.

## Leucine degradation, leucine => acetoacetate + acetyl-CoA (module M00036, partly present)
Step 1: L-Leucine <=> 4-Methyl-2-oxopentanoate. L-Leucine + 2-Oxoglutarate <=> 4-Methyl-2-oxopentanoate + L-Glutamate (R01090, EC 2.6.1.42). Catalysed by branched-chain amino acid aminotransferase: COR50_09660, COR50_10945.
Step 2: 4-Methyl-2-oxopentanoate + Enzyme N6-(lipoyl)lysine => [Dihydrolipoyllysine-residue (2-methylpropanoyl)transferase] S-(3-methylbutanoyl)dihydrolipoyllysine. 4-Methyl-2-oxopentanoate + Thiamin diphosphate <=> 3-Methyl-1-hydroxybutyl-ThPP + CO2 (R07601, EC 1.2.4.4). Catalysed by 2-oxoisovalerate dehydrogenase E1 component: COR50_09495. Then: 3-Methyl-1-hydroxybutyl-ThPP + Enzyme N6-(lipoyl)lysine <=> [Dihydrolipoyllysine-residue (2-methylpropanoyl)transferase] S-(3-methylbutanoyl)dihydrolipoyllysine + Thiamin diphosphate (R07602, EC 1.2.4.4). Catalysed by 2-oxoisovalerate dehydrogenase E1 component: COR50_09495.
Step 3: [Dihydrolipoyllysine-residue (2-methylpropanoyl)transferase] S-(3-methylbutanoyl)dihydrolipoyllysine <=> 3-Methylbutanoyl-CoA + Enzyme N6-(dihydrolipoyl)lysine. Reaction R04097. No gene is listed for this step.
Step 4: Enzyme N6-(dihydrolipoyl)lysine <=> Enzyme N6-(lipoyl)lysine. Reaction R07618 (lpdA), as in step 6 of module M00009.
Step 5: From the product of step 3: 3-Methylbutanoyl-CoA <=> 3-Methylcrotonyl-CoA. Reaction R04095. No gene is listed for this step.
Step 6: 3-Methylcrotonyl-CoA <=> 3-Methylglutaconyl-CoA. ATP + 3-Methylcrotonyl-CoA + HCO3- <=> ADP + Orthophosphate + 3-Methylglutaconyl-CoA (R04138, EC 6.4.1.4). Catalysed by 3-methylcrotonyl-CoA carboxylase beta subunit: COR50_16025.
Step 7: 3-Methylglutaconyl-CoA <=> (S)-3-Hydroxy-3-methylglutaryl-CoA. (S)-3-Hydroxy-3-methylglutaryl-CoA <=> 3-Methylglutaconyl-CoA + H2O (R02085, EC 4.2.1.18). Catalysed by methylglutaconyl-CoA hydratase: COR50_10015.
Step 8: (S)-3-Hydroxy-3-methylglutaryl-CoA <=> Acetoacetate. (S)-3-Hydroxy-3-methylglutaryl-CoA <=> Acetyl-CoA + Acetoacetate (R01360, EC 4.1.3.4). Catalysed by hydroxymethylglutaryl-CoA lyase: COR50_20255.

## Methionine biosynthesis, aspartate => homoserine => methionine (module M00017, partly present)
Step 1: L-Aspartate <=> 4-Phospho-L-aspartate. Reaction R00480 (COR50_00705, COR50_15730, COR50_15810), as in step 1 of module M00527.
Step 2: 4-Phospho-L-aspartate <=> L-Aspartate 4-semialdehyde. Reaction R02291 (COR50_03925), as in step 2 of module M00527.
Step 3: L-Aspartate 4-semialdehyde <=> L-Homoserine. Reaction R01773 (COR50_21250, COR50_15810), as in step 3 of module M00018. Alternatively: Reaction R01775 (COR50_21250, COR50_15810), as in step 3 of module M00018.
Step 4: L-Homoserine <=> O-Succinyl-L-homoserine. Succinyl-CoA + L-Homoserine <=> CoA + O-Succinyl-L-homoserine (R01777, EC 2.3.1.46). Catalysed by homoserine O-acetyltransferase/O-succinyltransferase: metX (COR50_15355).
Step 5: O-Succinyl-L-homoserine <=> L-Cystathionine. Reaction R03260. No gene is listed for this step.
Step 6: From the product of step 3: L-Homoserine <=> O-Phospho-L-homoserine. Reaction R01771 (COR50_15815), as in step 4 of module M00018.
Step 7: O-Phospho-L-homoserine <=> L-Cystathionine. Reaction R13363. No gene is listed for this step.
Step 8: L-Cystathionine <=> L-Homocysteine. Reaction R01286. No gene is listed for this step.
Step 9: L-Homocysteine <=> L-Methionine. 5-Methyltetrahydrofolate + L-Homocysteine <=> Tetrahydrofolate + L-Methionine (R00946, EC 2.1.1.13). Catalysed by 5-methyltetrahydrofolate--homocysteine methyltransferase: COR50_06035, COR50_06040.

## Cobalamin biosynthesis, cobyrinate a,c-diamide => cobalamin (module M00122, partly present)
Step 1: Cob(II)yrinate a,c diamide <=> Adenosyl cobyrinate a,c diamide. 2 ATP + 2 Cob(II)yrinate a,c diamide + [Reduced NADPH---hemoprotein reductase] <=> 2 Triphosphate + 2 Adenosyl cobyrinate a,c diamide + [Oxidized NADPH---hemoprotein reductase] (R12184, EC 2.5.1.17). Catalysed by cob(I)alamin adenosyltransferase: COR50_00805.
Step 2: Adenosyl cobyrinate a,c diamide <=> Adenosyl cobyrinate hexaamide. Reaction R05225. No gene is listed for this step.
